# Cardiolipin Biosynthesis CL(18:2(9Z,12Z)/16:1(9Z)/20:4(5Z,8Z,11Z,14Z)/18:4(6Z,9Z,12Z,15Z)) (SMP0294908)

Organism: Mus musculus
Category: Metabolite Pathway / Metabolic

## Description
Cardiolipin (CL) is an important component of the inner mitochondrial membrane where it constitutes about 20% of the total lipid composition. It is essential for the optimal function of numerous enzymes that are involved in mitochondrial energy metabolism (Wikipedia). Cardiolipin biosynthesis occurs mainly in the mitochondria, but there also exists an alternative synthesis route for CDP-diacylglycerol that takes place in the endoplasmic reticulum. This second route may supplement this pathway. All membrane-localized enzymes are coloured dark green in the image. First, dihydroxyacetone phosphate (or glycerone phosphate) from glycolysis is used by the cytosolic enzyme glycerol-3-phosphate dehydrogenase [NAD(+)] to synthesize sn-glycerol 3-phosphate. Second, the mitochondrial outer membrane enzyme glycerol-3-phosphate acyltransferase esterifies an acyl-group to the sn-1 position of sn-glycerol 3-phosphate to form 1-acyl-sn-glycerol 3-phosphate (lysophosphatidic acid or LPA). Third, the enzyme 1-acyl-sn-glycerol-3-phosphate acyltransferase converts LPA into phosphatidic acid (PA or 1,2-diacyl-sn-glycerol 3-phosphate) by esterifying an acyl-group to the sn-2 position of the glycerol backbone. PA is then transferred to the inner mitochondrial membrane to continue cardiolipin synthesis. Fourth, magnesium-dependent phosphatidate cytidylyltransferase catalyzes the conversion of PA into CDP-diacylglycerol. Fifth, CDP-diacylglycerol--glycerol-3-phosphate 3-phosphatidyltransferase synthesizes phosphatidylglycerophosphate (PGP). Sixth, phosphatidylglycerophosphatase and protein-tyrosine phosphatase dephosphorylates PGP to form phosphatidylglycerol (PG). Last, cardiolipin synthase catalyzes the synthesis of cardiolipin by transferring a phosphatidyl group from a second CDP-diacylglycerol to PG. It requires a divalent metal cation cofactor.

## Proteins
Glycerol-3-phosphate dehydrogenase [NAD(+)], cytoplasmic (Gpd1, P13707); Glycerol-3-phosphate dehydrogenase [NAD(+)], cytoplasmic (Gpd1, Q5DTS5); 1-Acyl-sn-glycerol-3-phosphate acyltransferase epsilon (Agpat5, Q9D1E8); 1-acyl-sn-glycerol-3-phosphate acyltransferase epsilon (Agpat5, Q8CGN6); Phosphatidate cytidylyltransferase 2 (Cds2, Q99L43); Phosphatidate cytidylyltransferase 2 (Cds2, Q6NSU1); CDP-diacylglycerol--glycerol-3-phosphate 3-phosphatidyltransferase, mitochondrial (Pgs1, Q8BHF7); CDP-diacylglycerol--glycerol-3-phosphate 3-phosphatidyltransferase, mitochondrial (Pgs1, Q8R4R7); Phosphatidylglycerophosphatase and protein-tyrosine phosphatase 1 (Ptpmt1, Q66GT5); Phosphatidylglycerophosphatase and protein-tyrosine phosphatase 1 (Ptpmt1, Q9D622); Glycerol-3-phosphate acyltransferase; Cardiolipin synthase

## Genes in the diagram
Gpam, Crls1

## Metabolites
CDP-DG(18:2(9Z,12Z)/16:1(9Z)); Coenzyme A; Cytidine monophosphate; Cytidine triphosphate; Dihydroxyacetone phosphate; Glycerol 3-phosphate; Hydrogen Ion; Linoleoyl-CoA; LysoPA(18:2(9Z,12Z)/0:0); NAD; NADH; PA(18:2(9Z,12Z)/16:1(9Z)); Palmitoleyl-CoA; PG(16:0/16:0); PGP(18:2(9Z,12Z)/16:1(9Z)); Phosphate; Pyrophosphate; Water

## Reactions among these elements
1. Dihydroxyacetone phosphate + NADH => Glycerol 3-phosphate + NAD; catalysed by Glycerol-3-phosphate dehydrogenase [NAD(+)], cytoplasmic (Gpd1)
2. Linoleoyl-CoA + Glycerol 3-phosphate => Coenzyme A + LysoPA(18:2(9Z,12Z)/0:0); catalysed by Glycerol-3-phosphate acyltransferase (Gpam), glycerol-3-phosphate acyltransferase
3. LysoPA(18:2(9Z,12Z)/0:0) + Palmitoleyl-CoA => PA(18:2(9Z,12Z)/16:1(9Z)) + Coenzyme A; catalysed by 1-Acyl-sn-glycerol-3-phosphate acyltransferase epsilon (Agpat5)
4. Cytidine triphosphate + PA(18:2(9Z,12Z)/16:1(9Z)) => Pyrophosphate + CDP-DG(18:2(9Z,12Z)/16:1(9Z)); catalysed by Phosphatidate cytidylyltransferase 2 (Cds2)
5. CDP-DG(18:2(9Z,12Z)/16:1(9Z)) + Glycerol 3-phosphate => PGP(18:2(9Z,12Z)/16:1(9Z)) + Cytidine monophosphate; catalysed by CDP-diacylglycerol--glycerol-3-phosphate 3-phosphatidyltransferase, mitochondrial (Pgs1)

## References
PMID 3027100, PMID 3755721, PMID 3015943, PMID 1721057, PMID 16682971, PMID 16141072